C4 photosynthetic carbon assimilation cycle, NAD-ME type in an organism or community that the file does not name
Subsystem of L_lactis_310 (DriesClose/Validation-PaRMMoSaHN), a genome-scale metabolic model of an organism or community that the file does not name. It holds 10 reactions and 5 genes.

- NAD + L-Malate => CO2 + Pyruvate + NADH in the cytosol. (S)-malate:NAD+ oxidoreductase (decarboxylating) (EC 1.1.1.38), encoded by MAHDIM_05675. KEGG R00214; MetaNetX MNXR101446.
- 2-Oxoglutarate + L-Alanine <=> Pyruvate + L-Glutamate in the cytosol. L-Alanine:2-oxoglutarate aminotransferase (EC 2.6.1.2), encoded by MAHDIM_01400. KEGG R00258; MetaNetX MNXR95698.
- 2-Oxoglutarate + L-Aspartate <=> L-Glutamate + Oxaloacetate in the cytosol. L-Aspartate:2-oxoglutarate aminotransferase (EC 2.6.1.1), encoded by MAHDIM_00625 or MAHDIM_01400 or MAHDIM_10410. KEGG R00355; MetaNetX MNXR96079.
- 2-Oxoglutarate + L-Phenylalanine <=> L-Glutamate + Phenylpyruvate in the cytosol. L-Phenylalanine:2-oxoglutarate aminotransferase (EC 2.6.1.1, 2.6.1.57, 2.6.1.27), encoded by MAHDIM_00625 or MAHDIM_01400 or MAHDIM_10410. MetaNetX MNXR102631.
- 2-Oxoglutarate + L-Tyrosine <=> L-Glutamate + p-hydroxyphenylpyruvate in the cytosol. L-Tyrosine:2-oxoglutarate aminotransferase (EC 2.6.1.1), encoded by MAHDIM_00625 or MAHDIM_01400 or MAHDIM_10410. KEGG R00734; MetaNetX MNXR105000.
- 2-Oxoglutarate + L-Cysteine <=> L-Glutamate + Mercaptopyruvate in the cytosol. L-Cysteine:2-oxoglutarate aminotransferase (EC 2.6.1.1), encoded by MAHDIM_00625 or MAHDIM_01400 or MAHDIM_10410. KEGG R00895, R00896; MetaNetX MNXR96990.
- 2-Oxoglutarate + L-Cysteate <=> L-Glutamate + 3-Sulfopyruvate in the cytosol. L-Cysteate:2-oxoglutarate aminotransferase (EC 2.6.1.1), encoded by MAHDIM_00625 or MAHDIM_01400 or MAHDIM_10410. KEGG R02433; MetaNetX MNXR95161.
- 2-Oxoglutarate + 3-Sulfinoalanine <=> L-Glutamate + 3-Sulfinopyruvate in the cytosol. 3-Sulfino-L-alanine:2-oxoglutarate aminotransferase (EC 2.6.1.1), encoded by MAHDIM_00625 or MAHDIM_01400 or MAHDIM_10410. KEGG R02619; MetaNetX MNXR107620.
- 2-Oxoglutarate + (2S,4R)-2-amino-4-hydroxypentanedioate <=> L-Glutamate + (2R)-2-hydroxy-4-oxopentanedioate in the cytosol. L-erythro-4-Hydroxyglutamate:2-oxoglutarate aminotransferase (EC 2.6.1.1), encoded by MAHDIM_00625 or MAHDIM_01400 or MAHDIM_10410.
- H+ + Oxaloacetate => CO2 + Pyruvate in the cytosol. oxaloacetate carboxy-lyase (pyruvate-forming) (EC 1.1.1.38), encoded by MAHDIM_03765. KEGG R00217; MetaNetX MNXR102097.

Genes: MAHDIM_05675, MAHDIM_03765, MAHDIM_01400, MAHDIM_00625, MAHDIM_10410